A KEGG organism pathway
Organism: Brachybacterium sp. P6-10-X1 (Prokaryotes > Bacteria > Actinomycetota > Brachybacterium)
Genes are placed on KEGG's reference pathway by orthology. The organism may not use every step.
Only part of this genome's gene assignments is listed here.

Reactions:
  Chloroacetaldehyde => Chloroacetic acid. Chloroacetaldehyde + NAD+ + H2O <=> Chloroacetic acid + NADH + H+ (R05286, EC 1.2.1.3). Catalysed by aldehyde dehydrogenase (NAD+): BH708_14650.
  trans-3-Chloroallyl aldehyde => trans-3-Chloroacrylic acid. trans-3-Chloroallyl aldehyde + H2O <=> trans-3-Chloroacrylic acid + 2 H+ (R05237, EC 1.2.1.3). Catalysed by aldehyde dehydrogenase (NAD+): BH708_14650.
  cis-3-Chloroallyl aldehyde => cis-3-Chloroacrylic acid. cis-3-Chloroallyl aldehyde + H2O <=> cis-3-Chloroacrylic acid + 2 H+ (R05238, EC 1.2.1.3). Catalysed by aldehyde dehydrogenase (NAD+): BH708_14650.

This pathway is Chloroalkane and chloroalkene degradation - Brachybacterium sp. P6-10-X1.
KEGG pathway brx00625
Class: Metabolism > Xenobiotics biodegradation and metabolism
